Starch and sucrose metabolism in an organism or community that the file does not name
Subsystem of Automatically generated model for Zebrafish-Brain-wt - Zebrafish-Brain-wt (SimonLammmm/ad-pd-retinoid), a genome-scale metabolic model of an organism or community that the file does not name. It holds 14 reactions.
The model file names no subsystems; reactions are grouped by the subsystem or pathway that their identifiers have in BiGG, VMH, KEGG or MetaCyc, so a group may be only a fragment of its pathway.

reaction | equation | compartment | EC | gene rule | PMID
UDPGP: UDP-glucose glucophosphohydrolase [cytosol] | H2O + UDPglucose -> D-Glucose 1-phosphate + UMP | cytoplasm | 3.6.1.45 | - | -
SAGHe: sucrose alpha-glucohydrolase [plasma membrane] | H2O + Sucrose -> D-glucose + Beta-D-fructose | extracellular space | 3.2.1.20 | - | -
ABFPT: ATP:D-fructose 6-phosphotransferase [mitochondrial outer membrane] | ATP + Beta-D-fructose -> ADP + Beta-D-Fructose 6-phosphate | cytoplasm | 2.7.1.1 | - | -
AMY2e: alpha-amylase, extracellular (glygn2 -> glygn4) | 8 H2O + glycogen, structure 2 (glycogenin-1,6-{7[1,4-Glc], 4[1,4-Glc]}) -> 8 D-glucose + glycogen, structure 4 (glycogenin-1,6-{2[1,4-Glc], [1,4-Glc]}) | extracellular space | - | - | -
O16G1e: oligo-1,6-glucosidase (glygn4 -> glygn5) [extracellular] | H2O + glycogen, structure 4 (glycogenin-1,6-{2[1,4-Glc], [1,4-Glc]}) -> D-glucose + glycogen, structure 5 (glycogenin-2[1,4-Glc]) | extracellular space | 3.2.1.10 | - | -
GAMYe: glucoamylase, extracellular (glygn5 -> malt) | H2O + glycogen, structure 5 (glycogenin-2[1,4-Glc]) -> Maltose + Tyr-194 of apo-glycogenin protein (primer for glycogen synthesis) | extracellular space | - | - | -
MALTe: maltose glucohydrolase [plasma membrane] | H2O + Maltose -> 2 D-glucose | extracellular space | 3.2.1.20 | - | -
MALT: maltose glucohydrolase [cytosol] | H2O + Maltose -> 2 D-glucose | cytoplasm | 3.2.1.20 | - | -
GLDBRAN: glycogen debranching enzyme | H2O + phosphorylase-limit dextrin (glycogenin-1,6{4[1,4-Glc], 4[1,4-Glc]}) -> D-glucose + glycogen, structure 3 (glycogenin-7[1,4-Glc]) | cytoplasm | - | - | -
GLPASE2: glycogen phosphorylase (amyls -> glc-D) | 7 H2O + glycogen, structure 3 (glycogenin-7[1,4-Glc]) -> 7 D-glucose + Tyr-194 of apo-glycogenin protein (primer for glycogen synthesis) | cytoplasm | - | - | -
GGNG: glycogenin self-glucosylation | 8 UDPglucose + Tyr-194 of apo-glycogenin protein (primer for glycogen synthesis) -> 8 UDP + 8 H+ + primed glycogenin (glycogenin-8[1,4-Glc]) | cytoplasm | - | - | -
GLGNS1: glycogen synthase (ggn -> glygn1) | 3 UDPglucose + primed glycogenin (glycogenin-8[1,4-Glc]) -> 3 UDP + 3 H+ + glycogen, structure 1 (glycogenin-11[1,4-Glc]) | cytoplasm | - | - | -
GLBRAN: 1,4-alpha-glucan branching enzyme (glygn1 -> glygn2) | glycogen, structure 1 (glycogenin-11[1,4-Glc]) -> glycogen, structure 2 (glycogenin-1,6-{7[1,4-Glc], 4[1,4-Glc]}) | cytoplasm | - | - | -
GLPASE1: glycogen phosphorylase (glygn2 -> dxtrn) | 3 Phosphate + glycogen, structure 2 (glycogenin-1,6-{7[1,4-Glc], 4[1,4-Glc]}) -> 3 D-Glucose 1-phosphate + phosphorylase-limit dextrin (glycogenin-1,6{4[1,4-Glc], 4[1,4-Glc]}) | cytoplasm | - | - | -